1262829.0 (lanl/friendlyNets): ubiquinol-8 biosynthesis (eukaryotic)
Organism: Clostridium sp. CAG:628
3 reactions.
The model file names no subsystems; reactions are grouped by the subsystem or pathway that their identifiers have in BiGG, VMH, KEGG or MetaCyc, so a group may be only a fragment of its pathway.

reaction | equation | compartment | EC | gene rule | PMID
rxn25474_c0: RXN-9277 | NADPH + O2 + H+ + 3-Octaprenyl-4-hydroxybenzoate → 3,4-dihydroxy-5-all-trans-octaprenylbenzoate + H2O + NADP | cytosol | 1.14.13.- | - | -
rxn22114_c0: 3-octaprenyl-4,5-dihydroxybenzoate methyltransferase | S-Adenosyl-L-methionine + 3,4-dihydroxy-5-all-trans-octaprenylbenzoate → S-Adenosyl-homocysteine + H+ + 3-(3,7,11,15,19,23-octamethyltetracosa-2,6,10,14,18,22-hexaenyl) -4-hydroxy-5-methoxy-benzoic acid | cytosol | 2.1.1.114 | - | -
rxn25479_c0: RXN-9283 | 3-(3,7,11,15,19,23-octamethyltetracosa-2,6,10,14,18,22-hexaenyl) -4-hydroxy-5-methoxy-benzoic acid + H+ → CO2 + 2-Octaprenyl-6-methoxyphenol | cytosol | 4.1.1.- | - | -